Exchange and demand reactions in an organism or community that the file does not name
Subsystem of 1496.5992.PATRIC.KEGGprot.bhi (csbl/cdifficile_diet_interactions), a genome-scale metabolic model of an organism or community that the file does not name. It holds 47 reactions.

Boundary reactions, extracellular, both ways: Mg; L-Leucine; L-Arginine; Ca2+; Mn2+; BIOT; Cl-; K+; Folate; L-Methionine; Phosphate; Na+; L-Glutamate; L-Isoleucine; Sucrose; Trithionate; L-Lysine; L-Proline; Nicotinamide; L-Tyrosine; L-Tryptophan; PAN; Nitrite; Riboflavin; Pyridoxol; Nitrate; L-Phenylalanine; Fe2+; Cytosine; Co2+; L-Histidine; HYXN; L-Valine; H+; H2O; D-mannose-6-phosphate; Ubiquinol-8; L-Alanine; L-Asparagine; L-Aspartate; L-Cysteine; L-Glutamine; Glycine; L-Serine; L-Threonine; D-Glucose.

Boundary reactions, cytosol, leaves the system: Biomass.